Pathway: Biosynthesis of secondary metabolites - Sphingobium fuliginis ATCC 27551 (part 1 of 2)
KEGG pathway sufl01110
Organism: Sphingobium fuliginis ATCC 27551 (Prokaryotes > Bacteria > Alphaproteobacteria > Sphingobium)
Derived from the reference map by orthology, which does not show that the pathway is active here.
Only part of this genome's gene assignments is listed here.
Class: Pathway map

Valine/isoleucine biosynthesis, pyruvate => valine / 2-oxobutanoate => isoleucine (module M00019, complete in this genome):
(1) Pyruvate <=> (S)-2-Acetolactate. (S)-2-Acetolactate + CO2 <=> 2 Pyruvate (R00226, EC 2.2.1.6). Catalysed by acetolactate synthase I/III small subunit: ilvN (FIL70_05220).
(2) (S)-2-Acetolactate <=> 3-Hydroxy-3-methyl-2-oxobutanoic acid (R05071, EC 1.1.1.86). Catalysed by ketol-acid reductoisomerase: ilvC (FIL70_05215).
(3) 3-Hydroxy-3-methyl-2-oxobutanoic acid <=> (R)-2,3-Dihydroxy-3-methylbutanoate. (R)-2,3-Dihydroxy-3-methylbutanoate + NADP+ <=> 3-Hydroxy-3-methyl-2-oxobutanoic acid + NADPH + H+ (R04440, EC 1.1.1.86). Catalysed by ketol-acid reductoisomerase: ilvC.
- Alternative to steps 2-3: (S)-2-Acetolactate => (R)-2,3-Dihydroxy-3-methylbutanoate. (R)-2,3-Dihydroxy-3-methylbutanoate + NADP+ <=> (S)-2-Acetolactate + NADPH + H+ (R04439, EC 1.1.1.86). Catalysed by ketol-acid reductoisomerase: ilvC.
(4) (R)-2,3-Dihydroxy-3-methylbutanoate <=> 3-Methyl-2-oxobutanoic acid. (R)-2,3-Dihydroxy-3-methylbutanoate <=> 3-Methyl-2-oxobutanoic acid + H2O (R04441, EC 4.2.1.9). Catalysed by dihydroxy-acid dehydratase: ilvD (FIL70_21400).
(5) 3-Methyl-2-oxobutanoic acid <=> L-Valine. Reaction R01214.
(6) New starting compound: 2-Oxobutanoate <=> (S)-2-Aceto-2-hydroxybutanoate. Pyruvate + 2-Oxobutanoate <=> (S)-2-Aceto-2-hydroxybutanoate + CO2 (R08648, EC 2.2.1.6). Catalysed by acetolactate synthase I/III small subunit: ilvN.
(7) (S)-2-Aceto-2-hydroxybutanoate <=> (R)-3-Hydroxy-3-methyl-2-oxopentanoate (R05069, EC 1.1.1.86). Catalysed by ketol-acid reductoisomerase: ilvC.
(8) (R)-3-Hydroxy-3-methyl-2-oxopentanoate <=> (R)-2,3-Dihydroxy-3-methylpentanoate. (R)-2,3-Dihydroxy-3-methylpentanoate + NADP+ <=> (R)-3-Hydroxy-3-methyl-2-oxopentanoate + NADPH + H+ (R05068, EC 1.1.1.86). Catalysed by ketol-acid reductoisomerase: ilvC.
(9) (R)-2,3-Dihydroxy-3-methylpentanoate <=> (S)-3-Methyl-2-oxopentanoic acid. (R)-2,3-Dihydroxy-3-methylpentanoate <=> (S)-3-Methyl-2-oxopentanoic acid + H2O (R05070, EC 4.2.1.9). Catalysed by dihydroxy-acid dehydratase: ilvD.
(10) (S)-3-Methyl-2-oxopentanoic acid <=> L-Isoleucine. Reaction R02199.

Leucine biosynthesis, 2-oxoisovalerate => 2-oxoisocaproate (module M00432, complete in this genome):
(1) 3-Methyl-2-oxobutanoic acid + Acetyl-CoA <=> alpha-Isopropylmalate. alpha-Isopropylmalate + CoA <=> Acetyl-CoA + 3-Methyl-2-oxobutanoic acid + H2O (R01213, EC 2.3.3.13). Catalysed by 2-isopropylmalate synthase: leuA (FIL70_05205).
(2) alpha-Isopropylmalate <=> (2R,3S)-3-Isopropylmalate. alpha-Isopropylmalate <=> 2-Isopropylmaleate + H2O (R03968, EC 4.2.1.33). Catalysed by 3-isopropylmalate/(R)-2-methylmalate dehydratase large subunit: leuC (FIL70_12615), leuC (FIL70_20655); 3-isopropylmalate/(R)-2-methylmalate dehydratase small subunit: leuD (FIL70_12610), leuD (FIL70_20660). Then: (2R,3S)-3-Isopropylmalate <=> 2-Isopropylmaleate + H2O (R04001, EC 4.2.1.33). Catalysed by 3-isopropylmalate/(R)-2-methylmalate dehydratase large subunit: leuC; 3-isopropylmalate/(R)-2-methylmalate dehydratase small subunit: leuD.
(3) (2R,3S)-3-Isopropylmalate => 4-Methyl-2-oxopentanoate. (2R,3S)-3-Isopropylmalate + NAD+ <=> (2S)-2-Isopropyl-3-oxosuccinate + NADH + H+ (R04426, EC 1.1.1.85). Catalysed by 3-isopropylmalate dehydrogenase: leuB (FIL70_03375). Then: 4-Methyl-2-oxopentanoate + CO2 <=> (2S)-2-Isopropyl-3-oxosuccinate (R01652). Non-enzymatic.

dTDP-L-Rha biosynthesis, Glc-1P => dTDP-L-Rha (module M00793, complete in this genome):
(1) D-Glucose 1-phosphate <=> dTDP-glucose. dTTP + D-Glucose 1-phosphate <=> Diphosphate + dTDP-glucose (R02328, EC 2.7.7.24). Catalysed by glucose-1-phosphate thymidylyltransferase: rfbA (FIL70_13345).
(2) dTDP-glucose <=> dTDP-4-oxo-6-deoxy-D-glucose. dTDP-glucose <=> dTDP-4-oxo-6-deoxy-D-glucose + H2O (R06513, EC 4.2.1.46). Catalysed by dTDP-glucose 4,6-dehydratase: rfbB (FIL70_13355).
(3) dTDP-4-oxo-6-deoxy-D-glucose <=> dTDP-4-dehydro-beta-L-rhamnose (R06514, EC 5.1.3.13). Catalysed by dTDP-4-dehydrorhamnose 3,5-epimerase: rfbC (FIL70_13360).
(4) dTDP-4-dehydro-beta-L-rhamnose <=> dTDP-L-rhamnose. dTDP-L-rhamnose + NADP+ <=> dTDP-4-dehydro-beta-L-rhamnose + NADPH + H+ (R02777, EC 1.1.1.133). Catalysed by dTDP-4-dehydrorhamnose reductase: rfbD (FIL70_13350).

Zeaxanthin biosynthesis, lycopene => beta-carotene => zeaxanthin (module M01045, complete in this genome):
(1) Lycopene <=> gamma-Carotene (R05341, EC 5.5.1.19). Catalysed by lycopene beta-cyclase: crtY (FIL70_16710).
(2) gamma-Carotene <=> beta-Carotene (R03824, EC 5.5.1.19). Catalysed by lycopene beta-cyclase: crtY.
(3) beta-Carotene <=> beta-Cryptoxanthin. Reaction R07558.
(4) beta-Cryptoxanthin <=> Zeaxanthin. Reaction R07559.

Heme biosynthesis, plants and bacteria, glutamate => heme (module M00121, partly present):
(1) L-Glutamate <=> L-Glutamyl-tRNA(Glu). tRNA(Glu) + L-Glutamate + ATP <=> L-Glutamyl-tRNA(Glu) + Diphosphate + AMP (R05578, EC 6.1.1.17). Catalysed by glutamyl-tRNA synthetase: FIL70_01695, FIL70_16255.
(2) L-Glutamyl-tRNA(Glu) <=> (S)-4-Amino-5-oxopentanoate. Reaction R04109.
(3) (S)-4-Amino-5-oxopentanoate <=> 5-Aminolevulinate. Reaction R02272.
(4) 5-Aminolevulinate <=> Porphobilinogen. 2 5-Aminolevulinate <=> Porphobilinogen + 2 H2O (R00036, EC 4.2.1.24). Catalysed by porphobilinogen synthase: hemB (FIL70_09225).
(5) Porphobilinogen <=> Hydroxymethylbilane. 4 Porphobilinogen + H2O <=> Hydroxymethylbilane + 4 Ammonia (R00084, EC 2.5.1.61). Catalysed by hydroxymethylbilane synthase: hemC (FIL70_16275).
(6) Hydroxymethylbilane <=> Uroporphyrinogen III. Hydroxymethylbilane <=> Uroporphyrinogen III + H2O (R03165, EC 4.2.1.75). Catalysed by uroporphyrinogen-III synthase: FIL70_16270.
(7) Uroporphyrinogen III <=> Coproporphyrinogen III. Uroporphyrinogen III <=> Coproporphyrinogen III + 4 CO2 (R03197, EC 4.1.1.37). Catalysed by uroporphyrinogen decarboxylase: FIL70_15630.
(8) Coproporphyrinogen III <=> Protoporphyrinogen IX. Coproporphyrinogen III + Oxygen <=> Protoporphyrinogen IX + 2 CO2 + 2 H2O (R03220, EC 1.3.3.3). Catalysed by coproporphyrinogen III oxidase: hemF (FIL70_13530). Alternatively: Coproporphyrinogen III + 2 S-Adenosyl-L-methionine <=> Protoporphyrinogen IX + 2 CO2 + 2 L-Methionine + 2 5'-Deoxyadenosine (R06895, EC 1.3.98.3). Catalysed by oxygen-independent coproporphyrinogen III oxidase: hemN (FIL70_20120).
(9) Protoporphyrinogen IX => Protoporphyrin. Protoporphyrinogen IX + 3 Acceptor <=> Protoporphyrin + 3 Reduced acceptor (R12605, EC 1.3.99.-). Catalysed by protoporphyrinogen IX oxidase: FIL70_15625.
(10) Protoporphyrin <=> Heme. Protoporphyrin + Fe2+ <=> Heme + 2 H+ (R00310, EC 4.98.1.1). Catalysed by protoporphyrin/coproporphyrin ferrochelatase: FIL70_00245.

Siroheme biosynthesis, glutamyl-tRNA => siroheme (module M00846, partly present):
(1) L-Glutamyl-tRNA(Glu) <=> (S)-4-Amino-5-oxopentanoate. Reaction R04109.
(2) (S)-4-Amino-5-oxopentanoate <=> 5-Aminolevulinate. Reaction R02272.
(3) 5-Aminolevulinate <=> Porphobilinogen. Reaction R00036 (hemB), as in step 4 of module M00121.
(4) Porphobilinogen <=> Hydroxymethylbilane. Reaction R00084 (hemC), as in step 5 of module M00121.
(5) Hydroxymethylbilane <=> Uroporphyrinogen III. Reaction R03165 (FIL70_16270), as in step 6 of module M00121.
(6) Uroporphyrinogen III <=> Precorrin 2. 2 S-Adenosyl-L-methionine + Uroporphyrinogen III <=> 2 S-Adenosyl-L-homocysteine + Precorrin 2 (R03194, EC 2.1.1.107). Catalysed by uroporphyrin-III C-methyltransferase / precorrin-2 dehydrogenase / sirohydrochlorin ferrochelatase: FIL70_12820; uroporphyrin-III C-methyltransferase: cobA (FIL70_02580), cobA (FIL70_12750).
(7) Precorrin 2 <=> Sirohydrochlorin. Precorrin 2 + NAD+ <=> Sirohydrochlorin + NADH + H+ (R03947, EC 1.3.1.76). Catalysed by uroporphyrin-III C-methyltransferase / precorrin-2 dehydrogenase / sirohydrochlorin ferrochelatase: FIL70_12820.
(8) Sirohydrochlorin <=> Siroheme. Siroheme + 2 H+ <=> Fe2+ + Sirohydrochlorin (R02864, EC 4.99.1.4). Catalysed by uroporphyrin-III C-methyltransferase / precorrin-2 dehydrogenase / sirohydrochlorin ferrochelatase: FIL70_12820.

C5 isoprenoid biosynthesis, non-mevalonate pathway (module M00096, partly present):
(1) D-Glyceraldehyde 3-phosphate + Pyruvate <=> 1-Deoxy-D-xylulose 5-phosphate. Pyruvate + D-Glyceraldehyde 3-phosphate <=> 1-Deoxy-D-xylulose 5-phosphate + CO2 (R05636, EC 2.2.1.7). Catalysed by 1-deoxy-D-xylulose-5-phosphate synthase: FIL70_09385.
(2) 1-Deoxy-D-xylulose 5-phosphate <=> 2-C-Methyl-D-erythritol 4-phosphate. Reaction R05688.
(3) 2-C-Methyl-D-erythritol 4-phosphate <=> 4-(Cytidine 5'-diphospho)-2-C-methyl-D-erythritol. Reaction R05633.
(4) 4-(Cytidine 5'-diphospho)-2-C-methyl-D-erythritol <=> 2-Phospho-4-(cytidine 5'-diphospho)-2-C-methyl-D-erythritol. 4-(Cytidine 5'-diphospho)-2-C-methyl-D-erythritol + ATP <=> 2-Phospho-4-(cytidine 5'-diphospho)-2-C-methyl-D-erythritol + ADP (R05634, EC 2.7.1.148). Catalysed by 4-diphosphocytidyl-2-C-methyl-D-erythritol kinase: FIL70_07910.
(5) 2-Phospho-4-(cytidine 5'-diphospho)-2-C-methyl-D-erythritol <=> 2-C-Methyl-D-erythritol 2,4-cyclodiphosphate. Reaction R05637.
(6) 2-C-Methyl-D-erythritol 2,4-cyclodiphosphate <=> 1-Hydroxy-2-methyl-2-butenyl 4-diphosphate. 2-C-Methyl-D-erythritol 2,4-cyclodiphosphate + 2 Reduced ferredoxin <=> 1-Hydroxy-2-methyl-2-butenyl 4-diphosphate + H2O + 2 Oxidized ferredoxin (R08689, EC 1.17.7.1). Catalysed by (E)-4-hydroxy-3-methylbut-2-enyl-diphosphate synthase: ispG (FIL70_15595). Alternatively: 1-Hydroxy-2-methyl-2-butenyl 4-diphosphate + H2O + Oxidized flavodoxin <=> 2-C-Methyl-D-erythritol 2,4-cyclodiphosphate + Reduced flavodoxin (R10859, EC 1.17.7.3). Catalysed by (E)-4-hydroxy-3-methylbut-2-enyl-diphosphate synthase: ispG.
(7) 1-Hydroxy-2-methyl-2-butenyl 4-diphosphate <=> Isopentenyl diphosphate. 1-Hydroxy-2-methyl-2-butenyl 4-diphosphate + 2 Reduced ferredoxin + 2 H+ <=> Isopentenyl diphosphate + 2 Oxidized ferredoxin + H2O (R05884, EC 1.17.7.4). Catalysed by 4-hydroxy-3-methylbut-2-en-1-yl diphosphate reductase: ispH (FIL70_12560).
(8) Isopentenyl diphosphate <=> Dimethylallyl diphosphate. Reaction R01123.

Trehalose biosynthesis, D-glucose-1P => trehalose (module M00565, partly present):
(1) D-Glucose 1-phosphate <=> ADP-glucose. ATP + D-Glucose 1-phosphate <=> Diphosphate + ADP-glucose (R00948, EC 2.7.7.27). Catalysed by glucose-1-phosphate adenylyltransferase: glgC (FIL70_05335).
(2) ADP-glucose <=> Amylose. ADP-glucose + Amylose <=> ADP + Amylose (R02421, EC 2.4.1.21). Catalysed by starch synthase: glgA (FIL70_05340).
(3) Amylose <=> Starch (R02110, EC 2.4.1.18). Catalysed by 1,4-alpha-glucan branching enzyme: glgB (FIL70_05330).
(4) Starch <=> Maltodextrin. Starch + n H2O <=> (n+1) Maltodextrin (R11261, EC 3.2.1.68). Catalysed by isoamylase: glgX (FIL70_22395).
(5) Maltodextrin <=> 1-alpha-D-[(1->4)-alpha-D-Glucosyl](n-1)-alpha-D-glucopyranoside. Reaction R01824.
(6) 1-alpha-D-[(1->4)-alpha-D-Glucosyl](n-1)-alpha-D-glucopyranoside <=> alpha,alpha-Trehalose. 1-alpha-D-[(1->4)-alpha-D-Glucosyl](n-1)-alpha-D-glucopyranoside + H2O <=> alpha,alpha-Trehalose + Maltodextrin (R11256, EC 3.2.1.141). Catalysed by maltooligosyltrehalose trehalohydrolase: treZ (FIL70_22400).

Ornithine-ammonia cycle (module M00978, partly present):
(1) Ammonia <=> L-Glutamine. ATP + L-Glutamate + Ammonia <=> ADP + Orthophosphate + L-Glutamine (R00253, EC 6.3.1.2). Catalysed by glutamine synthetase: glnA (FIL70_08860).
(2) L-Glutamine <=> Carbamoyl phosphate. 2 ATP + L-Glutamine + HCO3- + H2O <=> 2 ADP + Orthophosphate + L-Glutamate + Carbamoyl phosphate (R00575, EC 6.3.5.5). Catalysed by carbamoyl-phosphate synthase large subunit: carB (FIL70_05100), FIL70_15145; carbamoyl-phosphate synthase small subunit: carA (FIL70_05095).
(3) Carbamoyl phosphate <=> L-Citrulline. Carbamoyl phosphate + L-Ornithine <=> Orthophosphate + L-Citrulline (R01398, EC 2.1.3.3). Catalysed by ornithine carbamoyltransferase: argF (FIL70_13580).
(4) L-Citrulline <=> N-(L-Arginino)succinate. ATP + L-Citrulline + L-Aspartate <=> AMP + Diphosphate + N-(L-Arginino)succinate (R01954, EC 6.3.4.5). Catalysed by argininosuccinate synthase: FIL70_17690.
(5) N-(L-Arginino)succinate <=> L-Arginine. N-(L-Arginino)succinate <=> Fumarate + L-Arginine (R01086, EC 4.3.2.1). Catalysed by argininosuccinate lyase: argH (FIL70_12835).
(6) L-Arginine <=> CO2 + Ammonia. Reaction R13308.

Glyoxylate cycle (module M00012, partly present):
(1) Acetyl-CoA + Oxaloacetate <=> Citrate. Reaction R00351.
(2) Citrate <=> cis-Aconitate. Citrate <=> cis-Aconitate + H2O (R01325, EC 4.2.1.3). Catalysed by aconitate hydratase A / 2-methylisocitrate dehydratase: acnA (FIL70_09530).
(3) cis-Aconitate <=> Isocitrate. Isocitrate <=> cis-Aconitate + H2O (R01900, EC 4.2.1.3). Catalysed by aconitate hydratase A / 2-methylisocitrate dehydratase: acnA.
(4) Isocitrate <=> Glyoxylate. Reaction R00479.
(5) Acetyl-CoA + Glyoxylate <=> (S)-Malate. (S)-Malate + CoA <=> Acetyl-CoA + H2O + Glyoxylate (R00472, EC 2.3.3.9). Catalysed by malate synthase: FIL70_05640.
(6) (S)-Malate <=> Oxaloacetate. (S)-Malate + NAD+ <=> Oxaloacetate + NADH + H+ (R00342, EC 1.1.1.37). Catalysed by malate dehydrogenase: mdh (FIL70_01375).

Further reactions:
- Acetyl-CoA <=> Acetoacetyl-CoA. 2 Acetyl-CoA <=> CoA + Acetoacetyl-CoA (R00238, EC 2.3.1.9). Catalysed by acetyl-CoA C-acetyltransferase: FIL70_06770, FIL70_07730, FIL70_08835, FIL70_09155, FIL70_11505, FIL70_12050, FIL70_12110, FIL70_19660, FIL70_21820, FIL70_22805.
- Phosphoribosyl-AMP <=> 5-(5-Phospho-D-ribosylaminoformimino)-1-(5-phosphoribosyl)-imidazole-4-carboxamide. Phosphoribosyl-AMP + H2O <=> 5-(5-Phospho-D-ribosylaminoformimino)-1-(5-phosphoribosyl)-imidazole-4-carboxamide (R04037, EC 3.5.4.19). Catalysed by phosphoribosyl-AMP cyclohydrolase: hisI (FIL70_05610).
- 5-(5-Phospho-D-ribosylaminoformimino)-1-(5-phosphoribosyl)-imidazole-4-carboxamide <=> N-(5'-Phospho-D-1'-ribulosylformimino)-5-amino-1-(5''-phospho-D-ribosyl)-4-imidazolecarboxamide (R04640, EC 5.3.1.16). Catalysed by phosphoribosylformimino-5-aminoimidazole carboxamide ribotide isomerase: hisA (FIL70_02310).
- N-(5'-Phospho-D-1'-ribulosylformimino)-5-amino-1-(5''-phospho-D-ribosyl)-4-imidazolecarboxamide <=> D-erythro-1-(Imidazol-4-yl)glycerol 3-phosphate. N-(5'-Phospho-D-1'-ribulosylformimino)-5-amino-1-(5''-phospho-D-ribosyl)-4-imidazolecarboxamide + L-Glutamine <=> D-erythro-1-(Imidazol-4-yl)glycerol 3-phosphate + 1-(5'-Phosphoribosyl)-5-amino-4-imidazolecarboxamide + L-Glutamate (R04558, EC 4.3.2.10). Catalysed by imidazole glycerol-phosphate synthase subunit HisF: hisF (FIL70_02305); imidazole glycerol-phosphate synthase subunit HisH: hisH (FIL70_02315).
- D-erythro-1-(Imidazol-4-yl)glycerol 3-phosphate <=> 3-(Imidazol-4-yl)-2-oxopropyl phosphate. D-erythro-1-(Imidazol-4-yl)glycerol 3-phosphate <=> 3-(Imidazol-4-yl)-2-oxopropyl phosphate + H2O (R03457, EC 4.2.1.19). Catalysed by imidazoleglycerol-phosphate dehydratase: hisB (FIL70_02320).
- L-Histidinol phosphate <=> L-Histidinol. L-Histidinol phosphate + H2O <=> L-Histidinol + Orthophosphate (R03013, EC 3.1.3.15). Catalysed by histidinol-phosphatase: hisN (FIL70_16225).
- Glycolate + Oxygen <=> Glyoxylate + Hydrogen peroxide (R00475, EC 1.1.3.15). Catalysed by glycolate dehydrogenase FAD-binding subunit: FIL70_11490; glycolate dehydrogenase iron-sulfur subunit: glcF (FIL70_11485).
- Glycine <=> Ammonia. Glycine + Tetrahydrofolate + NAD+ <=> 5,10-Methylenetetrahydrofolate + Ammonia + CO2 + NADH + H+ (R01221, EC 1.4.1.27). Catalysed by dihydrolipoyl dehydrogenase: lpdA (FIL70_01400), lpdA (FIL70_09075); glycine cleavage system T protein (aminomethyltransferase): gcvT (FIL70_12385); glycine cleavage system H protein: gcvH (FIL70_12380).
- GTP <=> 2,5-Diamino-6-(5-phospho-D-ribosylamino)pyrimidin-4(3H)-one. GTP + 4 H2O <=> Formate + 2,5-Diamino-6-(5-phospho-D-ribosylamino)pyrimidin-4(3H)-one + 2 Orthophosphate (R00425, EC 3.5.4.25). Catalysed by GTP cyclohydrolase II: ribA (FIL70_15560); 3,4-dihydroxy 2-butanone 4-phosphate synthase / GTP cyclohydrolase II: ribB (FIL70_16400), ribB (FIL70_20650).
- D-Ribulose 5-phosphate <=> L-3,4-Dihydroxybutan-2-one 4-phosphate. D-Ribulose 5-phosphate <=> L-3,4-Dihydroxybutan-2-one 4-phosphate + Formate (R07281, EC 4.1.99.12). Catalysed by 3,4-dihydroxy 2-butanone 4-phosphate synthase / GTP cyclohydrolase II: ribB.
- 2-Polyprenyl-6-hydroxyphenol <=> 2-Polyprenyl-6-methoxyphenol. 2-Polyprenyl-6-hydroxyphenol + S-Adenosyl-L-methionine <=> 2-Polyprenyl-6-methoxyphenol + S-Adenosyl-L-homocysteine (R08769, EC 2.1.1.222). Catalysed by 2-polyprenyl-6-hydroxyphenyl methylase / 3-demethylubiquinone-9 3-methyltransferase: ubiG (FIL70_12015).
- 3-Demethylubiquinol <=> Ubiquinol. S-Adenosyl-L-methionine + 3-Demethylubiquinol <=> S-Adenosyl-L-homocysteine + Ubiquinol (R12657, EC 2.1.1.64). Catalysed by 2-polyprenyl-6-hydroxyphenyl methylase / 3-demethylubiquinone-9 3-methyltransferase: ubiG.
- Glycine <=> 5-Aminolevulinate. Succinyl-CoA + Glycine <=> 5-Aminolevulinate + CoA + CO2 (R00830, EC 2.3.1.37). Catalysed by 5-aminolevulinate synthase: hemA (FIL70_07845).
- Anthraniloyl-CoA <=> 2-Methylquinolin-4-ol. Anthraniloyl-CoA + 2 Malonyl-CoA <=> 2-Methylquinolin-4-ol + 3 CO2 + 3 CoA (R12049, EC 2.3.1.-). Catalysed by acyl carrier protein: FIL70_02355, FIL70_12345, FIL70_23485.
- Indoleglycerol phosphate <=> Indole. Indoleglycerol phosphate <=> Indole + D-Glyceraldehyde 3-phosphate (R02340, EC 4.2.1.20). Catalysed by tryptophan synthase beta chain: trpB (FIL70_05760).
- LL-2,6-Diaminoheptanedioate <=> meso-2,6-Diaminoheptanedioate (R02735, EC 5.1.1.7). Catalysed by diaminopimelate epimerase: FIL70_11160.
- meso-2,6-Diaminoheptanedioate <=> L-Lysine. meso-2,6-Diaminoheptanedioate <=> L-Lysine + CO2 (R00451, EC 4.1.1.20). Catalysed by diaminopimelate decarboxylase: lysA (FIL70_12825).
- 3-Dehydroquinate <=> 3-Dehydroshikimate. 3-Dehydroquinate <=> 3-Dehydroshikimate + H2O (R03084, EC 4.2.1.10). Catalysed by 3-dehydroquinate dehydratase II: aroQ (FIL70_17725).
- Shikimate 3-phosphate <=> 5-O-(1-Carboxyvinyl)-3-phosphoshikimate. Phosphoenolpyruvate + Shikimate 3-phosphate <=> Orthophosphate + 5-O-(1-Carboxyvinyl)-3-phosphoshikimate (R03460, EC 2.5.1.19). Catalysed by 3-phosphoshikimate 1-carboxyvinyltransferase: aroA (FIL70_05680).
- 5-O-(1-Carboxyvinyl)-3-phosphoshikimate <=> Chorismate. 5-O-(1-Carboxyvinyl)-3-phosphoshikimate <=> Chorismate + Orthophosphate (R01714, EC 4.2.3.5). Catalysed by chorismate synthase: aroC (FIL70_16655).
- Chorismate <=> Anthranilate. Chorismate + Ammonia <=> Anthranilate + Pyruvate + H2O (R00985, EC 4.1.3.27). Catalysed by anthranilate synthase component I: trpE (FIL70_02720).
- Chorismate <=> Anthranilate. Chorismate + L-Glutamine <=> Anthranilate + Pyruvate + L-Glutamate (R00986, EC 4.1.3.27). Catalysed by anthranilate synthase component I: trpE.
- 1-(2-Carboxyphenylamino)-1-deoxy-D-ribulose 5-phosphate <=> Indoleglycerol phosphate. 1-(2-Carboxyphenylamino)-1-deoxy-D-ribulose 5-phosphate <=> Indoleglycerol phosphate + CO2 + H2O (R03508, EC 4.1.1.48). Catalysed by indole-3-glycerol phosphate synthase: trpC (FIL70_01720).
- Indoleglycerol phosphate <=> L-Tryptophan. L-Serine + Indoleglycerol phosphate <=> L-Tryptophan + D-Glyceraldehyde 3-phosphate + H2O (R02722, EC 4.2.1.20). Catalysed by tryptophan synthase beta chain: trpB.
- 3-Methyl-2-oxobutanoic acid <=> 2-Dehydropantoate. 5,10-Methylenetetrahydrofolate + 3-Methyl-2-oxobutanoic acid + H2O <=> Tetrahydrofolate + 2-Dehydropantoate (R01226, EC 2.1.2.11). Catalysed by 3-methyl-2-oxobutanoate hydroxymethyltransferase: panB (FIL70_01130).
- (R)-Pantoate + beta-Alanine <=> Pantothenate. ATP + (R)-Pantoate + beta-Alanine <=> AMP + Diphosphate + Pantothenate (R02473, EC 6.3.2.1). Catalysed by pantoate--beta-alanine ligase: FIL70_15620.
- L-Homoserine <=> O-Phospho-L-homoserine. ATP + L-Homoserine <=> ADP + O-Phospho-L-homoserine (R01771, EC 2.7.1.39). Catalysed by homoserine kinase type II: thrB (FIL70_12565).
- delta-Carotene <=> alpha-Carotene (R06962, EC 5.5.1.19). Catalysed by lycopene beta-cyclase: crtY.
- Prephenate <=> Phenylpyruvate. Prephenate <=> Phenylpyruvate + H2O + CO2 (R01373, EC 4.2.1.51). Catalysed by prephenate dehydratase: FIL70_12975.
- Phenylpyruvate <=> L-Phenylalanine. L-Phenylalanine + 2-Oxoglutarate <=> Phenylpyruvate + L-Glutamate (R00694, EC 2.6.1.1). Catalysed by aspartate aminotransferase: FIL70_18590.
- L-Arogenate <=> L-Phenylalanine. L-Arogenate <=> L-Phenylalanine + H2O + CO2 (R00691, EC 4.2.1.51). Catalysed by prephenate dehydratase: FIL70_12975.
- O-Acetyl-L-serine + Hydrogen sulfide <=> L-Cysteine. O-Acetyl-L-serine + Hydrogen sulfide <=> L-Cysteine + Acetate (R00897, EC 2.5.1.47). Catalysed by cysteine synthase: FIL70_12500, FIL70_20190.
- L-Histidine => Hercynine. L-Histidine + 3 S-Adenosyl-L-methionine + H+ <=> Hercynine + 3 S-Adenosyl-L-homocysteine (R01169, EC 2.1.1.44). Catalysed by L-histidine Nalpha-methyltransferase: egtD (FIL70_13120).
- trans,trans-Farnesyl diphosphate <=> di-trans,poly-cis-Undecaprenyl diphosphate. trans,trans-Farnesyl diphosphate + 8 Isopentenyl diphosphate <=> di-trans,poly-cis-Undecaprenyl diphosphate + 8 Diphosphate (R06447, EC 2.5.1.31). Catalysed by undecaprenyl diphosphate synthase: FIL70_01490.
- Acyl-carrier protein + Malonyl-CoA <=> Malonyl-[acyl-carrier protein]. Malonyl-CoA + Acyl-carrier protein <=> CoA + Malonyl-[acyl-carrier protein] (R01626, EC 2.3.1.39). Catalysed by [acyl-carrier-protein] S-malonyltransferase: fabD (FIL70_02690).
- Acetyl-CoA <=> Malonyl-CoA. ATP + Acetyl-CoA + HCO3- <=> ADP + Orthophosphate + Malonyl-CoA (R00742, EC 6.4.1.2). Catalysed by acetyl-CoA carboxylase, biotin carboxylase subunit: accC (FIL70_17715); acetyl-CoA carboxylase biotin carboxyl carrier protein: accB (FIL70_17720).
- Acetaldehyde <=> Acetate. Acetaldehyde + NAD+ + H2O <=> Acetate + NADH + H+ (R00710, EC 1.2.1.3). Catalysed by aldehyde dehydrogenase (NAD+): FIL70_06385.
- Acetate <=> Acetyl-CoA. ATP + Acetate + CoA <=> AMP + Diphosphate + Acetyl-CoA (R00235, EC 6.2.1.1). Catalysed by acetyl-CoA synthetase: acs (FIL70_14645), acs (FIL70_19220).
- cis-beta-D-Glucosyl-2-hydroxycinnamate <=> cis-2-Hydroxycinnamate. cis-beta-D-Glucosyl-2-hydroxycinnamate + H2O <=> cis-2-Hydroxycinnamate + D-Glucose (R04998, EC 3.2.1.21). Catalysed by beta-glucosidase: FIL70_23190.
- Acetaldehyde <=> Acetate. Acetaldehyde + NADP+ + H2O <=> Acetate + NADPH + H+ (R00711, EC 1.2.1.-). Catalysed by aldehyde dehydrogenase: FIL70_24475.
